Lysine degradation in Pseudomonas aeruginosa
Subsystem of Pseudomonas_aeruginosa_T52373_SEED_model (liaochen1988/Source_code_for_Pseudomonas_Metabolomics_Paper), a genome-scale metabolic model of Pseudomonas aeruginosa. It holds 12 reactions and 12 genes.
The model file names no subsystems; reactions are grouped by the subsystem or pathway that their identifiers have in BiGG, VMH, KEGG or MetaCyc, so a group may be only a fragment of its pathway.

1. L-3-Aminobutyryl-CoA ammonia-lyase, EC 4.3.1.14
   L-3-Aminobutyryl-CoA ⇌ NH3 + H+ + Crotonyl-CoA  (cytosol_0)
   Genes: fig|287.6632.peg.1638

2. Butanoyl-CoA:(acceptor) 2,3-oxidoreductase, EC 1.3.1.44, 1.3.8.1
   NADH + H+ + Crotonyl-CoA → NAD + Butyryl-CoA  (cytosol_0)
   Genes: fig|287.6632.peg.2757 or fig|287.6632.peg.2524

3. 6-Amino-2-oxohexanoate cyclation
   2-Oxo-6-aminocaproate → H2O + H+ + delta1-Piperideine-2-carboxylate  (cytosol_0)
   Genes: unknown gene

4. L-Pipecolate:oxygen 1,6-oxidoreductase, EC 1.5.3.7
   O2 + L-Pipecolate → H2O2 + H+ + delta1-Piperideine-6-L-carboxylate  (cytosol_0)
   Genes: fig|287.6632.peg.4188

5. rxn06515, EC 2.1.1.43, 2.1.1.59, 2.1.1.60
   S-Adenosyl-L-methionine + Protein lysine ⇌ S-Adenosyl-homocysteine + H+ + Protein N6-methyl-L-lysine  (cytosol_0)
   Genes: fig|287.6632.peg.1834

6. S-Adenosyl-L-methionine:cytochrome-c-L-lysine N6-methyltransferase, EC 2.1.1.43, 2.1.1.59, 2.1.1.60
   S-Adenosyl-L-methionine + Protein N6,N6-dimethyl-L-lysine ⇌ S-Adenosyl-homocysteine + Protein N6,N6,N6-trimethyl-L-lysine  (cytosol_0)
   Genes: fig|287.6632.peg.1834

7. S-Adenosyl-L-methionine:cytochrome-c-L-lysine N6-methyltransferase, EC 2.1.1.43, 2.1.1.59, 2.1.1.60
   S-Adenosyl-L-methionine + Protein N6-methyl-L-lysine ⇌ S-Adenosyl-homocysteine + H+ + Protein N6,N6-dimethyl-L-lysine  (cytosol_0)
   Genes: fig|287.6632.peg.1834

8. 5-Aminopentanamide amidohydrolase, EC 3.5.1.30
   H2O + 5-Aminopentanamide → NH3 + 5-Aminopentanoate  (cytosol_0)
   Genes: fig|287.6632.peg.1405 or fig|287.6632.peg.1405

9. N2 D 1 carboxylethyl L lysine NADP oxidoreductase L lysine forming, EC 1.5.1.16
   H2O + NADP + Lysopine ⇌ NADPH + Pyruvate + L-Lysine + H+  (cytosol_0)
   Genes: fig|287.6632.peg.421

10. L lysine carboxy lyase cadaverine forming, EC 4.1.1.18
   L-Lysine + H+ → CO2 + Cadaverine  (cytosol_0)
   Genes: fig|287.6632.peg.3340

11. lysine racemase, EC 5.1.1.5, 5.1.1.9
   L-Lysine ⇌ D-Lysine  (cytosol_0)
   Genes: fig|287.6632.peg.1992 or fig|287.6632.peg.3429 or fig|287.6632.peg.5526

12. D-2,6-Diaminohexanoic acid 5,6-aminomutase, EC 5.4.3.4
   D-Lysine ⇌ 2,5-Diaminohexanoate  (cytosol_0)
   Genes: fig|287.6632.peg.1009

Genes: fig|287.6632.peg.3340, fig|287.6632.peg.1638, fig|287.6632.peg.4188, fig|287.6632.peg.2757, fig|287.6632.peg.2524, fig|287.6632.peg.1834, fig|287.6632.peg.1405, fig|287.6632.peg.1009, fig|287.6632.peg.1992, fig|287.6632.peg.3429, fig|287.6632.peg.5526, fig|287.6632.peg.421